Andres (Talon-Jost/SynCom): trehalose degradation VI (periplasmic)
Organism: an organism or community that the file does not name
5 reactions and 1 gene.

1. alpha,alpha-Trehalose glucohydrolase, EC 3.2.1.28
   H2O + TRHL => 2 D-Glucose  (cytosol)
   Genes: gnl_DSMZ_unitig_0_quiver_consensus_4742865_4744625

2. D-glucose 1-epimerase, EC 5.1.3.3
   D-Glucose <=> beta-D-Glucose  (cytosol)

3. aldose-1-epimerase, EC 5.1.3.3
   beta D-Galactose <=> Galactose  (cytosol)

4. R06103, EC 3.2.1.28
   H2O + TRHL => 2 ALPHA-D-GLUCOSE  (cytosol)
   Genes: gnl_DSMZ_unitig_0_quiver_consensus_4742865_4744625

5. Trehalase, EC 3.2.1.28
   H2O + TRHL => 2 beta-D-Glucose  (cytosol)
   Genes: gnl_DSMZ_unitig_0_quiver_consensus_4742865_4744625